One subsystem of 1637505.0 (lanl/friendlyNets), a genome-scale metabolic model of Carnobacterium sp. N15.MGS-251: 9 reactions and 4 genes.
The model file names no subsystems; reactions are grouped by the subsystem or pathway that their identifiers have in BiGG, VMH, KEGG or MetaCyc, so a group may be only a fragment of its pathway.

1. 2,5-Diaminopyrimidine nucleoside triphosphate mutase, EC 3.5.4.16
   2,5-Diaminopyrimidine nucleoside triphosphate <=> 2,5-Diamino-6-(5'-triphosphoryl-3',4'-trihydroxy-2'-oxopentyl)- amino-4-oxopyrimidine  (cytosol)
   Genes: WP_058919122.1

2. 2-Amino-4-hydroxy-6-(erythro-1,2,3-trihydroxypropyl) dihydropteridine triphosphate hydrolase, EC 3.5.4.16
   2,5-Diamino-6-(5'-triphosphoryl-3',4'-trihydroxy-2'-oxopentyl)- amino-4-oxopyrimidine => 7,8-Dihydroneopterin 3'-triphosphate + H2O  (cytosol)
   Genes: WP_058918569.1

3. 2-Amino-4-hydroxy-6-(erythro-1,2,3-trihydroxypropyl) dihydropteridine triphosphate phosphohydrolase (alkaline optimum), EC 3.1.3.1
   3 H2O + 7,8-Dihydroneopterin 3'-triphosphate => Dihydroneopterin + 3 Phosphate + 3 H+  (cytosol)
   Genes: WP_058919043.1

4. 2-amino-4-hydroxy-6-(D-erythro-1,2,3-trihydroxypropyl)-7,8-dihydropteridine glycolaldehyde-lyase, EC 4.1.2.25
   Dihydroneopterin => Glycolaldehyde + 6-hydroxymethyl dihydropterin  (cytosol)

5. 2-amino-4-hydroxy-6-hydroxymethyl-7,8-dihydropteridine:4-aminobenzoate 2-amino-4-hydroxydihydropteridine-6-methenyltransferase, EC 2.5.1.15
   ABEE + 6-hydroxymethyl dihydropterin => H2O + Dihydropteroate  (cytosol)

6. 7,8-dihydropteroate:L-glutamate ligase (ADP-forming), EC 6.3.2.12, 6.3.2.17
   Dihydropteroate + ATP + L-Glutamate => ADP + Phosphate + H+ + Dihydrofolate  (cytosol)
   Genes: WP_058920186.1 and WP_058920186.1

7. chorismate:L-glutamine aminotransferase, EC 2.6.1.85
   L-Glutamine + Chorismate => L-Glutamate + ADC  (cytosol)

8. Tetrahydrofolate:L-glutamate gamma-ligase (ADP-forming), EC 6.3.2.17
   ATP + L-Glutamate + Tetrahydrofolate => THF-L-glutamate + ADP + Phosphate + H+  (cytosol)
   Genes: WP_058920186.1

9. 4-amino-4-deoxychorismate pyruvate-lyase, EC 4.1.3.38
   ADC => Pyruvate + H+ + ABEE  (cytosol)

Genes: WP_058918569.1, WP_058919122.1, WP_058919043.1, WP_058920186.1

Subsystem: Folate biosynthesis